# Biosynthesis of cofactors - Candidatus Filomicrobium marinum W (part 1 of 2)
KEGG pathway fil01240
Organism: Candidatus Filomicrobium marinum W (Prokaryotes > Bacteria > Alphaproteobacteria > Filomicrobium)
Genes are placed on KEGG's reference pathway by orthology. The organism may not use every step.
Class: Pathway map

Cobalamin biosynthesis, aerobic, uroporphyrinogen III => precorrin 2 => cobyrinate a,c-diamide (module M00925, complete in this genome):
1) Uroporphyrinogen III => Precorrin 2. 2 S-Adenosyl-L-methionine + Uroporphyrinogen III <=> 2 S-Adenosyl-L-homocysteine + Precorrin 2 (R03194, EC 2.1.1.107). Catalysed by uroporphyrin-III C-methyltransferase / precorrin-2 dehydrogenase / sirohydrochlorin ferrochelatase: cysG (BN1229_v1_0949), cysG (BN1229_v1_1474); uroporphyrin-III C-methyltransferase: BN1229_v1_3166.
2) Precorrin 2 => Precorrin 3A. S-Adenosyl-L-methionine + Precorrin 2 <=> S-Adenosyl-L-homocysteine + Precorrin 3A + H+ (R03948, EC 2.1.1.130). Catalysed by precorrin-2/cobalt-factor-2 C20-methyltransferase: cobI (BN1229_v1_3173).
3) Precorrin 3A => Precorrin 3B. Precorrin 3A + Oxygen + NADH + H+ <=> Precorrin 3B + NAD+ + H2O (R05217, EC 1.14.13.83). Catalysed by precorrin-3B synthase: BN1229_v1_3175.
4) Precorrin 3B => Precorrin 4. S-Adenosyl-L-methionine + Precorrin 3B <=> S-Adenosyl-L-homocysteine + Precorrin 4 (R05180, EC 2.1.1.131). Catalysed by precorrin-3B C17-methyltransferase / cobalt-factor III methyltransferase: cobJ (BN1229_v1_3172).
5) Precorrin 4 => Precorrin 5. S-Adenosyl-L-methionine + Precorrin 4 <=> S-Adenosyl-L-homocysteine + Precorrin 5 (R05181, EC 2.1.1.133). Catalysed by precorrin-4/cobalt-precorrin-4 C11-methyltransferase: cobM (BN1229_v1_3168).
6) Precorrin 5 => Precorrin 6X. Precorrin 6X + Acetate + S-Adenosyl-L-homocysteine <=> Precorrin 5 + S-Adenosyl-L-methionine + H2O (R05219, EC 2.1.1.152). Catalysed by precorrin-6A synthase: cobF (BN1229_v1_3164).
7) Precorrin 6X => Precorrin 6Y. Precorrin 6Y + NADP+ <=> Precorrin 6X + NADPH + H+ (R05150, EC 1.3.1.54). Catalysed by precorrin-6A/cobalt-precorrin-6A reductase: cobK (BN1229_v1_3171).
8) Precorrin 6Y => Precorrin 8X. 2 S-Adenosyl-L-methionine + Precorrin 6Y <=> 2 S-Adenosyl-L-homocysteine + Precorrin 8X + CO2 (R05149, EC 2.1.1.132). Catalysed by precorrin-6B C5,15-methyltransferase / cobalt-precorrin-6B C5,C15-methyltransferase: cobL (BN1229_v1_3170).
9) Precorrin 8X <=> Hydrogenobyrinate (R05177, EC 5.4.99.61). Catalysed by precorrin-8X/cobalt-precorrin-8 methylmutase: cobH (BN1229_v1_3174).
10) Hydrogenobyrinate => Hydrogenobyrinate a,c diamide. Hydrogenobyrinate + 2 L-Glutamine + 2 ATP + 2 H2O <=> Hydrogenobyrinate a,c diamide + 2 Orthophosphate + 2 L-Glutamate + 2 ADP (R05224, EC 6.3.5.9). Catalysed by cobyrinic acid a,c-diamide synthase: cobB (BN1229_v1_3167).
11) Hydrogenobyrinate a,c diamide => Cob(II)yrinate a,c diamide. Hydrogenobyrinate a,c diamide + Cobalt ion + ATP + H2O <=> Cob(II)yrinate a,c diamide + Orthophosphate + ADP + H+ (R05227, EC 6.6.1.2). Catalysed by cobaltochelatase CobN: BN1229_v1_3176; cobaltochelatase CobS: cobS (BN1229_v1_0765); cobaltochelatase CobT: cobT (BN1229_v1_0764).

Cobalamin biosynthesis, cobyrinate a,c-diamide => cobalamin (module M00122, complete in this genome):
1) Cob(II)yrinate a,c diamide => Adenosyl cobyrinate a,c diamide. 2 ATP + 2 Cob(II)yrinate a,c diamide + [Reduced NADPH---hemoprotein reductase] <=> 2 Triphosphate + 2 Adenosyl cobyrinate a,c diamide + [Oxidized NADPH---hemoprotein reductase] (R12184, EC 2.5.1.17). Catalysed by cob(I)alamin adenosyltransferase: BN1229_v1_1146; cob(I)alamin adenosyltransferase: cobO (BN1229_v1_3179).
2) Adenosyl cobyrinate a,c diamide => Adenosyl cobyrinate hexaamide. Adenosyl cobyrinate a,c diamide + 4 L-Glutamine + 4 ATP + 4 H2O <=> Adenosyl cobyrinate hexaamide + 4 L-Glutamate + 4 Orthophosphate + 4 ADP (R05225, EC 6.3.5.10). Catalysed by adenosylcobyric acid synthase: cobQ (BN1229_v1_3180).
3) Adenosyl cobyrinate hexaamide => Adenosyl cobinamide. ATP + Adenosyl cobyrinate hexaamide + (R)-1-Aminopropan-2-ol <=> ADP + Orthophosphate + Adenosyl cobinamide (R07302, EC 6.3.1.10). Catalysed by cobalamin biosynthesis protein CobC: cobC (BN1229_v1_1440); adenosylcobinamide-phosphate synthase: cobD (BN1229_v1_1441).
4) Adenosyl cobinamide => Adenosyl cobinamide phosphate. Adenosyl cobinamide + ATP <=> Adenosyl cobinamide phosphate + ADP (R05221, EC 2.7.1.156). Catalysed by adenosylcobinamide kinase / adenosylcobinamide-phosphate guanylyltransferase: cobP (BN1229_v1_1435). Alternatively: Adenosyl cobinamide + GTP <=> Adenosyl cobinamide phosphate + GDP (R06558, EC 2.7.1.156). Catalysed by adenosylcobinamide kinase / adenosylcobinamide-phosphate guanylyltransferase: cobP.
* Alternative to steps 3-4: Adenosyl cobyrinate hexaamide => Adenosyl cobinamide phosphate. Adenosyl cobyrinate hexaamide + D-1-Aminopropan-2-ol O-phosphate + ATP <=> Adenosyl cobinamide phosphate + ADP + Orthophosphate (R06529, EC 6.3.1.10). Catalysed by cobalamin biosynthesis protein CobC: cobC; adenosylcobinamide-phosphate synthase: cobD.
5) Adenosyl cobinamide phosphate => Adenosine-GDP-cobinamide. Adenosyl cobinamide phosphate + GTP <=> Adenosine-GDP-cobinamide + Diphosphate (R05222, EC 2.7.7.62). Catalysed by adenosylcobinamide kinase / adenosylcobinamide-phosphate guanylyltransferase: cobP.
6) New starting compound: Dimethylbenzimidazole => N1-(5-Phospho-alpha-D-ribosyl)-5,6-dimethylbenzimidazole. Nicotinate D-ribonucleotide + Dimethylbenzimidazole <=> Nicotinate + N1-(5-Phospho-alpha-D-ribosyl)-5,6-dimethylbenzimidazole + H+ (R04148, EC 2.4.2.21). Catalysed by nicotinate-nucleotide--dimethylbenzimidazole phosphoribosyltransferase: cobT (BN1229_v1_1437).
7) N1-(5-Phospho-alpha-D-ribosyl)-5,6-dimethylbenzimidazole => alpha-Ribazole. N1-(5-Phospho-alpha-D-ribosyl)-5,6-dimethylbenzimidazole + H2O <=> alpha-Ribazole + Orthophosphate (R04594, EC 3.1.3.73). Catalysed by alpha-ribazole phosphatase: BN1229_v1_1438.
8) Adenosine-GDP-cobinamide + alpha-Ribazole => Cobamide coenzyme. Cobamide coenzyme + GMP <=> Adenosine-GDP-cobinamide + alpha-Ribazole (R05223, EC 2.7.8.26). Catalysed by adenosylcobinamide-GDP ribazoletransferase: cobS (BN1229_v1_1439).

Tetrahydrofolate biosynthesis, GTP => THF (module M00126, complete in this genome):
1) GTP => Formamidopyrimidine nucleoside triphosphate. GTP + H2O <=> Formamidopyrimidine nucleoside triphosphate (R00428, EC 3.5.4.16). Catalysed by GTP cyclohydrolase IA: folE (BN1229_v1_1454), folE (BN1229_v1_1966).
2) Formamidopyrimidine nucleoside triphosphate => 2,5-Diaminopyrimidine nucleoside triphosphate. Formamidopyrimidine nucleoside triphosphate + H2O <=> 2,5-Diaminopyrimidine nucleoside triphosphate + Formate (R05046, EC 3.5.4.16). Catalysed by GTP cyclohydrolase IA: folE.
3) 2,5-Diaminopyrimidine nucleoside triphosphate <=> 2,5-Diamino-6-(5'-triphosphoryl-3',4'-trihydroxy-2'-oxopentyl)-amino-4-oxopyrimidine (R05048, EC 3.5.4.16). Catalysed by GTP cyclohydrolase IA: folE.
4) 2,5-Diamino-6-(5'-triphosphoryl-3',4'-trihydroxy-2'-oxopentyl)-amino-4-oxopyrimidine => 7,8-Dihydroneopterin 3'-triphosphate. 7,8-Dihydroneopterin 3'-triphosphate + H2O <=> 2,5-Diamino-6-(5'-triphosphoryl-3',4'-trihydroxy-2'-oxopentyl)-amino-4-oxopyrimidine (R04639, EC 3.5.4.16). Catalysed by GTP cyclohydrolase IA: folE.
5) 7,8-Dihydroneopterin 3'-triphosphate => Dihydroneopterin phosphate. Reaction R04638. No gene is listed for this step.
6) Dihydroneopterin phosphate => 7,8-Dihydroneopterin. Reaction R04621. No gene is listed for this step.
* Alternative to steps 5-6: 7,8-Dihydroneopterin 3'-triphosphate => 7,8-Dihydroneopterin. 7,8-Dihydroneopterin 3'-triphosphate + 3 H2O <=> 7,8-Dihydroneopterin + 3 Orthophosphate (R04620, EC 3.1.3.1). Catalysed by alkaline phosphatase D: BN1229_v1_0258.
7) 7,8-Dihydroneopterin => 6-(Hydroxymethyl)-7,8-dihydropterin. 7,8-Dihydroneopterin <=> Glycolaldehyde + 6-(Hydroxymethyl)-7,8-dihydropterin (R03504, EC 4.1.2.25). Catalysed by 7,8-dihydroneopterin aldolase/epimerase/oxygenase: BN1229_v1_0576.
8) 6-(Hydroxymethyl)-7,8-dihydropterin => 6-Hydroxymethyl-7,8-dihydropterin diphosphate. ATP + 6-(Hydroxymethyl)-7,8-dihydropterin <=> AMP + 6-Hydroxymethyl-7,8-dihydropterin diphosphate (R03503, EC 2.7.6.3). Catalysed by 2-amino-4-hydroxy-6-hydroxymethyldihydropteridine diphosphokinase: folK (BN1229_v1_0591).
9) From the product of step 7: 6-(Hydroxymethyl)-7,8-dihydropterin => Dihydropteroate. 6-(Hydroxymethyl)-7,8-dihydropterin + 4-Aminobenzoate <=> Dihydropteroate + H2O (R03066, EC 2.5.1.15). Catalysed by dihydropteroate synthase: BN1229_v1_0244.
10) From the product of step 8: 6-Hydroxymethyl-7,8-dihydropterin diphosphate => Dihydropteroate. 6-Hydroxymethyl-7,8-dihydropterin diphosphate + 4-Aminobenzoate <=> Diphosphate + Dihydropteroate (R03067, EC 2.5.1.15). Catalysed by dihydropteroate synthase: BN1229_v1_0244.
11) Dihydropteroate => Dihydrofolate. ATP + Dihydropteroate + L-Glutamate <=> ADP + Orthophosphate + Dihydrofolate (R02237, EC 6.3.2.12, 6.3.2.17). Catalysed by dihydrofolate synthase / folylpolyglutamate synthase: BN1229_v1_1742.
12) Dihydrofolate <=> Tetrahydrofolate. Tetrahydrofolate + NAD+ <=> Dihydrofolate + NADH + H+ (R00936, EC 1.5.1.3). Catalysed by dihydrofolate reductase: BN1229_v1_4022. Alternatively: Tetrahydrofolate + NADP+ <=> Dihydrofolate + NADPH + H+ (R00939, EC 1.5.1.3). Catalysed by dihydrofolate reductase: BN1229_v1_4022.

Pyrimidine ribonucleotide biosynthesis, UMP => UDP/UTP,CDP/CTP (module M00052, complete in this genome):
1) UMP <=> UDP. ATP + UMP <=> ADP + UDP (R00158, EC 2.7.4.22). Catalysed by uridylate kinase: pyrH (BN1229_v1_2979).
2) UDP <=> UTP. ATP + UDP <=> ADP + UTP (R00156, EC 2.7.4.6). Catalysed by nucleoside-diphosphate kinase: ndk (BN1229_v1_3928).
3) UTP => CTP. ATP + UTP + Ammonia <=> ADP + Orthophosphate + CTP (R00571, EC 6.3.4.2). Catalysed by CTP synthase: pyrG (BN1229_v1_2950). Alternatively: ATP + UTP + L-Glutamine + H2O <=> ADP + Orthophosphate + CTP + L-Glutamate (R00573, EC 6.3.4.2). Catalysed by CTP synthase: pyrG.
4) CTP <=> CDP. ATP + CDP <=> ADP + CTP (R00570, EC 2.7.4.6). Catalysed by nucleoside-diphosphate kinase: ndk.

NAD biosynthesis, aspartate => quinolinate => NAD (module M00115, complete in this genome):
1) L-Aspartate => Iminoaspartate. L-Aspartate + Oxygen <=> Iminoaspartate + Hydrogen peroxide (R00481, EC 1.4.3.16). Catalysed by L-aspartate oxidase: nadB (BN1229_v1_0093).
2) Iminoaspartate => Quinolinate. Quinolinate + 2 H2O + Orthophosphate <=> Iminoaspartate + Glycerone phosphate (R04292, EC 2.5.1.72). Catalysed by quinolinate synthase: nadA (BN1229_v1_0094).
3) Quinolinate => Nicotinate D-ribonucleotide. Nicotinate D-ribonucleotide + Diphosphate + CO2 <=> Quinolinate + 5-Phospho-alpha-D-ribose 1-diphosphate (R03348, EC 2.4.2.19). Catalysed by nicotinate-nucleotide pyrophosphorylase (carboxylating): nadC (BN1229_v1_0092).
4) Nicotinate D-ribonucleotide => Deamino-NAD+. ATP + Nicotinate D-ribonucleotide <=> Diphosphate + Deamino-NAD+ (R03005, EC 2.7.7.18). Catalysed by nicotinate-nucleotide adenylyltransferase: nadD (BN1229_v1_1381).
5) Deamino-NAD+ => NAD+. ATP + Deamino-NAD+ + Ammonia <=> AMP + Diphosphate + NAD+ (R00189, EC 6.3.1.5). Catalysed by NAD+ synthase: nadE (BN1229_v1_3055).

Pantothenate biosynthesis, valine/L-aspartate => pantothenate (module M00119, complete in this genome):
1) L-Valine <=> 3-Methyl-2-oxobutanoic acid. L-Valine + 2-Oxoglutarate <=> 3-Methyl-2-oxobutanoic acid + L-Glutamate (R01214, EC 2.6.1.42). Catalysed by branched-chain amino acid aminotransferase: ilvE (BN1229_v1_3471).
2) 3-Methyl-2-oxobutanoic acid => 2-Dehydropantoate. 5,10-Methylenetetrahydrofolate + 3-Methyl-2-oxobutanoic acid + H2O <=> Tetrahydrofolate + 2-Dehydropantoate (R01226, EC 2.1.2.11). Catalysed by 3-methyl-2-oxobutanoate hydroxymethyltransferase: panB (BN1229_v1_0035), panB (BN1229_v1_0736), panB (BN1229_v1_3561).
3) 2-Dehydropantoate => (R)-Pantoate. (R)-Pantoate + NADP+ <=> 2-Dehydropantoate + NADPH + H+ (R02472, EC 1.1.1.169). Catalysed by 2-dehydropantoate 2-reductase: BN1229_v1_0746, BN1229_v1_1464.
4) New starting compound: L-Aspartate => beta-Alanine. L-Aspartate <=> beta-Alanine + CO2 (R00489, EC 4.1.1.11). Catalysed by aspartate 1-decarboxylase: panD (BN1229_v1_2872).
5) (R)-Pantoate + beta-Alanine => Pantothenate. ATP + (R)-Pantoate + beta-Alanine <=> AMP + Diphosphate + Pantothenate (R02473, EC 6.3.2.1). Catalysed by pantoate--beta-alanine ligase: panC (BN1229_v1_0320).

Coenzyme A biosynthesis, pantothenate => CoA (module M00120, complete in this genome):
1) Pantothenate => D-4'-Phosphopantothenate. ATP + Pantothenate <=> ADP + D-4'-Phosphopantothenate (R03018, EC 2.7.1.33). Catalysed by type I pantothenate kinase: coaA (BN1229_v1_1049).
2) D-4'-Phosphopantothenate => (R)-4'-Phosphopantothenoyl-L-cysteine. CTP + D-4'-Phosphopantothenate + L-Cysteine <=> CMP + Diphosphate + (R)-4'-Phosphopantothenoyl-L-cysteine (R04231, EC 6.3.2.5). Catalysed by phosphopantothenoylcysteine decarboxylase / phosphopantothenate---cysteine ligase: dfp (BN1229_v1_1205).
3) (R)-4'-Phosphopantothenoyl-L-cysteine => Pantetheine 4'-phosphate. (R)-4'-Phosphopantothenoyl-L-cysteine <=> Pantetheine 4'-phosphate + CO2 (R03269, EC 4.1.1.36). Catalysed by phosphopantothenoylcysteine decarboxylase / phosphopantothenate---cysteine ligase: dfp.
4) Pantetheine 4'-phosphate => Dephospho-CoA. ATP + Pantetheine 4'-phosphate <=> Diphosphate + Dephospho-CoA (R03035, EC 2.7.7.3). Catalysed by pantetheine-phosphate adenylyltransferase: coaD (BN1229_v1_0508).
5) Dephospho-CoA => CoA. ATP + Dephospho-CoA <=> ADP + CoA (R00130, EC 2.7.1.24). Catalysed by dephospho-CoA kinase: coaE (BN1229_v1_1067).

Biotin biosynthesis, pimeloyl-ACP/CoA => biotin (module M00123, complete in this genome):
1) Pimeloyl-[acyl-carrier protein] => 8-Amino-7-oxononanoate. Pimeloyl-[acyl-carrier protein] + L-Alanine <=> 8-Amino-7-oxononanoate + Acyl-carrier protein + CO2 (R10124, EC 2.3.1.47). Catalysed by 8-amino-7-oxononanoate synthase: bioF (BN1229_v1_0784).
2) New starting compound: Pimeloyl-CoA => 8-Amino-7-oxononanoate. Pimeloyl-CoA + L-Alanine <=> 8-Amino-7-oxononanoate + CoA + CO2 (R03210, EC 2.3.1.47). Catalysed by 8-amino-7-oxononanoate synthase: bioF.
3) 8-Amino-7-oxononanoate => 7,8-Diaminononanoate. S-Adenosyl-L-methionine + 8-Amino-7-oxononanoate <=> S-Adenosyl-4-methylthio-2-oxobutanoate + 7,8-Diaminononanoate (R03231, EC 2.6.1.62). Catalysed by adenosylmethionine---8-amino-7-oxononanoate aminotransferase: BN1229_v1_0782.
4) 7,8-Diaminononanoate => Dethiobiotin. ATP + 7,8-Diaminononanoate + CO2 <=> ADP + Orthophosphate + Dethiobiotin (R03182, EC 6.3.3.3). Catalysed by dethiobiotin synthetase: bioD (BN1229_v1_0783).
5) Dethiobiotin => Biotin. Dethiobiotin + Sulfur donor + 2 S-Adenosyl-L-methionine + 2 e- + 2 H+ <=> Biotin + 2 L-Methionine + 2 5'-Deoxyadenosine (R01078, EC 2.8.1.6). Catalysed by biotin synthase: bioB (BN1229_v1_0785).

Molybdenum cofactor biosynthesis, GTP => molybdenum cofactor (module M00880, complete in this genome):
1) GTP => (8S)-3',8-Cyclo-7,8-dihydroguanosine 5'-triphosphate. GTP + S-Adenosyl-L-methionine + Reduced acceptor <=> (8S)-3',8-Cyclo-7,8-dihydroguanosine 5'-triphosphate + 5'-Deoxyadenosine + L-Methionine + Acceptor (R09394, EC 4.1.99.22). Catalysed by GTP 3',8-cyclase: moaA (BN1229_v1_1602).
2) (8S)-3',8-Cyclo-7,8-dihydroguanosine 5'-triphosphate => Precursor Z. (8S)-3',8-Cyclo-7,8-dihydroguanosine 5'-triphosphate + H2O <=> Precursor Z + Diphosphate (R11372, EC 4.6.1.17). Catalysed by cyclic pyranopterin monophosphate synthase: moaC (BN1229_v1_2961).
3) Precursor Z => Molybdopterin. Precursor Z + 2 Thiocarboxy-[sulfur-carrier protein] <=> Molybdopterin + 2 Sulfur-carrier protein (R09395, EC 2.8.1.12). Catalysed by molybdopterin synthase catalytic subunit: moaE (BN1229_v1_0073).
4) Molybdopterin => Adenylated molybdopterin. ATP + Molybdopterin <=> Diphosphate + Adenylated molybdopterin (R09726, EC 2.7.7.75). Catalysed by molybdopterin adenylyltransferase: moaB (BN1229_v1_3908).
5) Adenylated molybdopterin => Molybdoenzyme molybdenum cofactor. Adenylated molybdopterin + Molybdate <=> Molybdoenzyme molybdenum cofactor + AMP + H2O (R09735, EC 2.10.1.1). Catalysed by molybdopterin molybdotransferase: BN1229_v1_1352, BN1229_v1_2962.

Adenine ribonucleotide biosynthesis, IMP => ADP,ATP (module M00049, complete in this genome):
1) IMP => N6-(1,2-Dicarboxyethyl)-AMP. GTP + IMP + L-Aspartate <=> GDP + Orthophosphate + N6-(1,2-Dicarboxyethyl)-AMP (R01135, EC 6.3.4.4). Catalysed by adenylosuccinate synthase: purA (BN1229_v1_0252).
2) N6-(1,2-Dicarboxyethyl)-AMP => AMP. N6-(1,2-Dicarboxyethyl)-AMP <=> Fumarate + AMP (R01083, EC 4.3.2.2). Catalysed by adenylosuccinate lyase: purB (BN1229_v1_2900).
3) AMP => ADP. ATP + AMP <=> 2 ADP (R00127, EC 2.7.4.3). Catalysed by adenylate kinase: adk (BN1229_v1_0454).
4) ADP => ATP. ATP + NDP <=> ADP + Nucleoside triphosphate (R00331, EC 2.7.4.6). Catalysed by nucleoside-diphosphate kinase: ndk.

C1-unit interconversion, prokaryotes (module M00140, complete in this genome):
1) Tetrahydrofolate => 5,10-Methylenetetrahydrofolate. 5,10-Methylenetetrahydrofolate + Glycine + H2O <=> Tetrahydrofolate + L-Serine (R00945, EC 2.1.2.1). Catalysed by glycine hydroxymethyltransferase: glyA (BN1229_v1_3344).
2) 5,10-Methylenetetrahydrofolate <=> 5,10-Methenyltetrahydrofolate. 5,10-Methylenetetrahydrofolate + NADP+ <=> 5,10-Methenyltetrahydrofolate + NADPH (R01220, EC 1.5.1.5). Catalysed by methylenetetrahydrofolate dehydrogenase (NADP+) / methenyltetrahydrofolate cyclohydrolase: folD (BN1229_v1_0739), folD (BN1229_v1_0823), folD (BN1229_v1_2353).
3) 5,10-Methenyltetrahydrofolate <=> 10-Formyltetrahydrofolate. 5,10-Methenyltetrahydrofolate + H2O <=> 10-Formyltetrahydrofolate + H+ (R01655, EC 3.5.4.9). Catalysed by methylenetetrahydrofolate dehydrogenase (NADP+) / methenyltetrahydrofolate cyclohydrolase: folD; methenyltetrahydrofolate cyclohydrolase: fchA (BN1229_v1_0520).
4) 10-Formyltetrahydrofolate => Tetrahydrofolate. Tetrahydrofolate + Formate + ATP <=> ADP + Orthophosphate + 10-Formyltetrahydrofolate (R00943, EC 6.3.4.3). Catalysed by formate--tetrahydrofolate ligase: fhs (BN1229_v1_0740), fhs (BN1229_v1_2354), fhs (BN1229_v1_3569).

Lipoic acid biosynthesis, plants and bacteria, octanoyl-ACP => dihydrolipoyl-E2/H (module M00881, complete in this genome):
1) Octanoyl-[acp] => [Lipoyl-carrier protein E2]-N6-octanoyl-L-lysine. Octanoyl-[acp] + Lipoyl-carrier protein E2 <=> [Lipoyl-carrier protein E2]-N6-octanoyl-L-lysine + Acyl-carrier protein (R12427, EC 2.3.1.181). Catalysed by lipoyl(octanoyl) transferase: lipB (BN1229_v1_0480).
2) [Lipoyl-carrier protein E2]-N6-octanoyl-L-lysine => Enzyme N6-(dihydrolipoyl)lysine. [Lipoyl-carrier protein E2]-N6-octanoyl-L-lysine + [Fe-S] cluster scaffold protein carrying a [4Fe-4S]2+ cluster + 2 S-Adenosyl-L-methionine + 2 Reduced [2Fe-2S] ferredoxin + 8 H+ <=> Enzyme N6-(dihydrolipoyl)lysine + [Fe-S] cluster scaffold protein + 2 Hydrogen sulfide + 4 Fe2+ + 2 L-Methionine + 2 5'-Deoxyadenosine + 2 Oxidized [2Fe-2S] ferredoxin (R12423, EC 2.8.1.8). Catalysed by lipoyl synthase: lipA (BN1229_v1_2804).
3) From the substrate of step 1: Octanoyl-[acp] => [Glycine cleavage system H]-N6-octanoyl-L-lysine. Octanoyl-[acp] + Glycine cleavage system H <=> [Glycine cleavage system H]-N6-octanoyl-L-lysine + Acyl-carrier protein (R12428, EC 2.3.1.181). Catalysed by lipoyl(octanoyl) transferase: lipB.
4) [Glycine cleavage system H]-N6-octanoyl-L-lysine => Dihydrolipoylprotein. [Glycine cleavage system H]-N6-octanoyl-L-lysine + [Fe-S] cluster scaffold protein carrying a [4Fe-4S]2+ cluster + 2 S-Adenosyl-L-methionine + 2 Reduced [2Fe-2S] ferredoxin + 8 H+ <=> Dihydrolipoylprotein + [Fe-S] cluster scaffold protein + 2 Hydrogen sulfide + 4 Fe2+ + 2 L-Methionine + 2 5'-Deoxyadenosine + 2 Oxidized [2Fe-2S] ferredoxin (R12424, EC 2.8.1.8). Catalysed by lipoyl synthase: lipA.

Glutathione biosynthesis, glutamate => glutathione (module M00118, complete in this genome):
1) L-Glutamate => gamma-L-Glutamyl-L-cysteine. ATP + L-Glutamate + L-Cysteine <=> ADP + Orthophosphate + gamma-L-Glutamyl-L-cysteine (R00894, EC 6.3.2.2). Catalysed by glutamate---cysteine ligase: BN1229_v1_0167.
2) gamma-L-Glutamyl-L-cysteine => Glutathione. ATP + gamma-L-Glutamyl-L-cysteine + Glycine <=> ADP + Orthophosphate + Glutathione (R00497, EC 6.3.2.3). Catalysed by glutathione synthase: gshB (BN1229_v1_0841).

Cobalamin biosynthesis, anaerobic, uroporphyrinogen III => sirohydrochlorin => cobyrinate a,c-diamide (module M00924, partly present):
1) Uroporphyrinogen III => Precorrin 2. Reaction R03194 (cysG, BN1229_v1_3166), as in step 1 of module M00925.
2) Precorrin 2 => Sirohydrochlorin. Precorrin 2 + NAD+ <=> Sirohydrochlorin + NADH + H+ (R03947, EC 1.3.1.76). Catalysed by uroporphyrin-III C-methyltransferase / precorrin-2 dehydrogenase / sirohydrochlorin ferrochelatase: cysG.
3) Sirohydrochlorin => Cobalt-sirohydrochlorin. Reaction R05807. No gene is listed for this step.
4) Cobalt-sirohydrochlorin => Cobalt-factor III. Cobalt-sirohydrochlorin + S-Adenosyl-L-methionine <=> Cobalt-factor III + S-Adenosyl-L-homocysteine (R05808, EC 2.1.1.151). Catalysed by precorrin-2/cobalt-factor-2 C20-methyltransferase: cobI.
5) Cobalt-factor III => Cobalt-precorrin 4. S-Adenosyl-L-methionine + Cobalt-factor III + Reduced acceptor <=> S-Adenosyl-L-homocysteine + Cobalt-precorrin 4 + Acceptor (R11580, EC 2.1.1.272). Catalysed by precorrin-3B C17-methyltransferase / cobalt-factor III methyltransferase: cobJ.
6) Cobalt-precorrin 4 => Cobalt-precorrin 5A. Cobalt-precorrin 4 + S-Adenosyl-L-methionine <=> Cobalt-precorrin 5A + S-Adenosyl-L-homocysteine (R05810, EC 2.1.1.271). Catalysed by precorrin-4/cobalt-precorrin-4 C11-methyltransferase: cobM.
7) Cobalt-precorrin 5A => Cobalt-precorrin 5B. Cobalt-precorrin 5A + H2O <=> Cobalt-precorrin 5B + Acetaldehyde (R07772, EC 3.7.1.12). Catalysed by cobalt-precorrin 5A hydrolase: BN1229_v1_3169.
8) Cobalt-precorrin 5B => Cobalt-precorrin 6. Reaction R07773. No gene is listed for this step.
9) Cobalt-precorrin 6 => Cobalt-dihydro-precorrin 6. Cobalt-precorrin 6 + NADH + H+ <=> Cobalt-dihydro-precorrin 6 + NAD+ (R05812, EC 1.3.1.106). Catalysed by precorrin-6A/cobalt-precorrin-6A reductase: cobK.
10) Cobalt-dihydro-precorrin 6 => Cobalt-precorrin 7. Cobalt-dihydro-precorrin 6 + S-Adenosyl-L-methionine <=> Cobalt-precorrin 7 + S-Adenosyl-L-homocysteine + CO2 (R07774, EC 2.1.1.196). Catalysed by precorrin-6B C5,15-methyltransferase / cobalt-precorrin-6B C5,C15-methyltransferase: cobL.
11) Cobalt-precorrin 7 => Cobalt-precorrin 8. Cobalt-precorrin 7 + S-Adenosyl-L-methionine <=> Cobalt-precorrin 8 + S-Adenosyl-L-homocysteine (R07775, EC 2.1.1.289). Catalysed by precorrin-6B C5,15-methyltransferase / cobalt-precorrin-6B C5,C15-methyltransferase: cobL.
12) Cobalt-precorrin 8 <=> Cobyrinate (R05814, EC 5.4.99.60). Catalysed by precorrin-8X/cobalt-precorrin-8 methylmutase: cobH.
13) Cobyrinate => Cob(II)yrinate a,c diamide. Cobyrinate + 2 L-Glutamine + 2 ATP + 2 H2O <=> Cob(II)yrinate a,c diamide + 2 L-Glutamate + 2 ADP + 2 Orthophosphate (R05815, EC 6.3.5.11). Catalysed by cobyrinic acid a,c-diamide synthase: cobB.

Heme biosynthesis, plants and bacteria, glutamate => heme (module M00121, partly present):
1) L-Glutamate => L-Glutamyl-tRNA(Glu). tRNA(Glu) + L-Glutamate + ATP <=> L-Glutamyl-tRNA(Glu) + Diphosphate + AMP (R05578, EC 6.1.1.17). Catalysed by glutamyl-tRNA synthetase: gltX (BN1229_v1_2966), gltX (BN1229_v1_3052).
2) L-Glutamyl-tRNA(Glu) => (S)-4-Amino-5-oxopentanoate. Reaction R04109. No gene is listed for this step.
3) (S)-4-Amino-5-oxopentanoate => 5-Aminolevulinate. Reaction R02272. No gene is listed for this step.
4) 5-Aminolevulinate => Porphobilinogen. 2 5-Aminolevulinate <=> Porphobilinogen + 2 H2O (R00036, EC 4.2.1.24). Catalysed by porphobilinogen synthase: hemB (BN1229_v1_3351).
5) Porphobilinogen => Hydroxymethylbilane. 4 Porphobilinogen + H2O <=> Hydroxymethylbilane + 4 Ammonia (R00084, EC 2.5.1.61). Catalysed by hydroxymethylbilane synthase: hemC (BN1229_v1_1177).
6) Hydroxymethylbilane => Uroporphyrinogen III. Hydroxymethylbilane <=> Uroporphyrinogen III + H2O (R03165, EC 4.2.1.75). Catalysed by uroporphyrinogen-III synthase: BN1229_v1_1176.
